Naphthalene degradation in an organism or community that the file does not name
Subsystem of Ochrobactrum_SEED_model (davidarturolr/BCOM4102), a genome-scale metabolic model of an organism or community that the file does not name. It holds 7 reactions and 4 genes.
The model file names no subsystems; reactions are grouped by the subsystem or pathway that their identifiers have in BiGG, VMH, KEGG or MetaCyc, so a group may be only a fragment of its pathway.

1. rxn04723, EC 1.2.1.-
   H2O + NAD + 3-Methylsalicylaldehyde <-> NADH + 2 H+ + 3-Methylsalicylate  (cytosol_0)
   Genes: fig|6666666.757263.peg.1202

2. 2 naphthylmethanol NAD plus oxidoreductase, EC 1.1.1.1
   NAD + (2-Naphthyl)methanol <-> NADH + H+ + 2-Naphthaldehyde  (cytosol_0)
   Genes: fig|6666666.757263.peg.1347 or fig|6666666.757263.peg.51 or fig|6666666.757263.peg.202

3. rxn04737, EC 1.2.1.-
   H2O + NAD + 2-Naphthaldehyde <-> NADH + 2 H+ + 2-Naphthoic acid  (cytosol_0)
   Genes: fig|6666666.757263.peg.1202

4. salicylaldehyde:NAD+ oxidoreductase, EC 1.2.1.-, 1.2.1.65
   H2O + NAD + Salicylaldehyde <-> NADH + 2 H+ + SALC  (cytosol_0)
   Genes: fig|6666666.757263.peg.1202

5. 1 hydroxymethylnaphthalene NAD plus oxidoreductase, EC 1.1.1.1
   NAD + 1-Naphthalenemethanol <-> NADH + H+ + 1-Naphthaldehyde  (cytosol_0)
   Genes: fig|6666666.757263.peg.1347 or fig|6666666.757263.peg.51 or fig|6666666.757263.peg.202

6. rxn04727, EC 1.2.1.-
   H2O + NAD + 1-Naphthaldehyde <-> NADH + 2 H+ + 1-Naphthoic acid  (cytosol_0)
   Genes: fig|6666666.757263.peg.1202

7. rxn04744, EC 1.2.1.-
   H2O + NAD + 4-Hydroxymethylsalicylaldehyde <-> NADH + 2 H+ + 4-Hydroxymethylsalicylate  (cytosol_0)
   Genes: fig|6666666.757263.peg.1202

Genes: fig|6666666.757263.peg.1202, fig|6666666.757263.peg.1347, fig|6666666.757263.peg.51, fig|6666666.757263.peg.202